One subsystem of 1260223.3 (emmamglass/PATHGENN), a genome-scale metabolic model of Chlamydia trachomatis IU888: 6 reactions and 3 genes.
The model file names no subsystems; reactions are grouped by the subsystem or pathway that their identifiers have in BiGG, VMH, KEGG or MetaCyc, so a group may be only a fragment of its pathway.
Gene identifiers with a prefix, such as pca:Pcar_1432, appear to be sequence matches in KEGG and can belong to other species.

1. Dephospho-CoA nucleotidohydrolase, EC 3.6.1.9
   Dephospho-CoA + H2O <=> Phosphopantetheine + AMP + 2 H+  (cytosol)
   Genes: pca:Pcar_1432

2. Dephospho-Coa Kinase, EC 2.7.1.24
   ATP + Dephospho-CoA => ADP + CoA + H+  (cytosol)
   Genes: ctr:CT_492

3. CoA:apo-[acyl-carrier-protein] pantetheinephosphotransferase, EC 2.7.8.-, 2.7.8.7
   apo-ACP + CoA <=> Adenosine 3-5-bisphosphate + ACP  (cytosol)
   Genes: ctg:E11023_00520

4. ATP:pantothenate 4'-phosphotransferase, EC 2.7.1.33
   PAN + ATP <=> 4-phosphopantothenate + ADP + H+  (cytosol)

5. (R)-4'-Phosphopantothenate:L-cysteine ligase, EC 6.3.2.5, 6.3.2.51
   ATP + L-Cysteine + 4-phosphopantothenate => PPi + AMP + 2 H+ + (R)-4'-Phosphopantothenoyl-L-cysteine  (cytosol)

6. N-[(R)-4'-Phosphopantothenoyl]-L-cysteine carboxy-lyase, EC 4.1.1.36
   (R)-4'-Phosphopantothenoyl-L-cysteine + H+ => CO2 + Phosphopantetheine  (cytosol)

Genes: pca:Pcar_1432, ctr:CT_492, ctg:E11023_00520

Subsystem: Pantothenate and CoA biosynthesis